Ralstonia_solanacearum_GMI1000_SEED_model (yw595/SEED): Glycerol and Glycerol-3-phosphate Uptake and Utilization
Organism: Ralstonia pseudosolanacearum GMI1000
6 reactions and 5 genes.

- ATP + Glycerol <=> ADP + Glycerol-3-phosphate in the cytosol. ATP:glycerol 3-phosphotransferase (EC 2.7.1.30), encoded by peg.3052.
- H2O + Glycerophosphoethanolamine <=> Glycerol-3-phosphate + Aminoethanol in the cytosol. sn-Glycero-3-phosphoethanolamine glycerophosphohydrolase (EC 3.1.4.46), encoded by (peg.1268) or (peg.502).
- NAD + Glycerol-3-phosphate <=> NADH + H+ + Glycerone-phosphate in the cytosol. sn-Glycerol-3-phosphate:NAD+ 2-oxidoreductase (EC 1.1.1.8), encoded by peg.357.
- FAD + Glycerol-3-phosphate <=> Glycerone-phosphate + FADH2 in the cytosol. sn-Glycerol-3-phosphate:(acceptor) 2-oxidoreductase (EC 1.1.99.5), encoded by peg.3045.
- NADP + Glycerol-3-phosphate <=> NADPH + H+ + Glycerone-phosphate in the cytosol. sn-Glycerol-3-phosphate:NADP+ 2-oxidoreductase (EC 1.1.1.94), encoded by peg.357.
- H2O + Glycerophosphocholine <=> Glycerol-3-phosphate + Choline in the cytosol. sn-Glycero-3-phosphocholine glycerophosphohydrolase (EC 3.1.4.46), encoded by (peg.1268) or (peg.502).

Genes: peg.3052, peg.1268, peg.502, peg.357, peg.3045